A KEGG organism pathway
Organism: Klebsiella pneumoniae subsp. pneumoniae KPNIH27 (Prokaryotes > Bacteria > Enterobacteria > Klebsiella)
Genes are placed on KEGG's reference pathway by orthology. The organism may not use every step.
Only part of this genome's gene assignments is listed here.

[Interactions and regulation (reference wiring, genes placed by orthology)]
moaD activates moaE.
KPNIH27_08870 [tusE] activates mnmA by binding.

[Genes]
mnmA (KPNIH27_09570): tRNA-uridine 2-sulfurtransferase [K00566; EC 2.8.1.13]
sseA (KPNIH27_18765): thiosulfate/3-mercaptopyruvate sulfurtransferase [K01011; EC 2.8.1.1, 2.8.1.2]
KPNIH27_05450: tRNA s(4)U8 sulfurtransferase [K03151; EC 2.8.1.4]
moaE (KPNIH27_07745): molybdopterin guanine dinucleotide biosynthesis protein MoaE [K03635; EC 2.8.1.12]
moaD (KPNIH27_07740): sulfur-carrier protein [K03636]
moaC (KPNIH27_07735): molybdenum cofactor biosynthesis protein MoaC [K03637; EC 4.6.1.17]
KPNIH27_07730: molybdopterin biosynthesis protein B [K03638; EC 2.7.7.75]
moaA (KPNIH27_07725): molybdenum cofactor biosynthesis protein A [K03639; EC 4.1.99.22]
mogA (KPNIH27_03555): molybdenum cofactor biosynthesis protein MogA [K03831; EC 2.7.7.75]
KPNIH27_08870: sulfur transfer protein TusE [K11179; EC 2.8.1.-]

Name of this pathway: Sulfur relay system - Klebsiella pneumoniae subsp. pneumoniae KPNIH27
KEGG pathway kpz04122
Class: Genetic Information Processing > Folding, sorting and degradation
